AGORA 1.03 Rothia aeria F0474: Ubiquinone and other terpenoid-quinone biosynthesis
Organism: Rothia aeria F0474
19 reactions and 9 genes.

reaction | equation | compartment | EC | gene rule | PMID
S-adenosylmethione:2-demthylmenaquinole methyltransferase (menaquinone 8) | 2-Demethylmenaquinol 8 + S-Adenosyl-L-methionine → S-Adenosyl-L-homocysteine + H+ + Menaquinol 8 | cytosol | 2.1.1.163 | 1125724.3.peg.709 | -
S-adenosylmethione:2-demthylmenaquinone methyltransferase (menaquinone 8) | 2-Demethylmenaquinone 8 + S-Adenosyl-L-methionine ⇌ S-Adenosyl-L-homocysteine + H+ + Menaquinone 8 | cytosol | - | g.24422.CDS.6 | -
2-heptaprenyl-1,4-naphthoquinone methyltransferase (EC 2.1.1.163) | S-Adenosyl-L-methionine + Demethylphylloquinone ⇌ S-Adenosyl-L-homocysteine + H+ + phylloquinone | cytosol | - | g.24422.CDS.6 | -
Hydroxybenzoate octaprenyltransferase | 4-hydroxybenzoate + all-trans-Octaprenyl diphosphate → 3-Octaprenyl-4-hydroxybenzoate + Diphosphate | cytosol | 2.5.1.39 | unknown gene | -
Octaprenyl-hydroxybenzoate decarboxylase | 3-Octaprenyl-4-hydroxybenzoate + H+ → 2-Octaprenylphenol + CO2 | cytosol | 4.1.1.98 | unknown gene | -
2-Octaprenylphenol hydroxylase (anaerobic) | 2-Octaprenylphenol + 2 ATP + 3 H2O + NAD+ → 2-Octaprenyl-6-hydroxyphenol + 2 ADP + 3 H+ + NADH + 2 phosphate | cytosol | - | - | -
2-octaprenyl-6-hydroxyphenol methylase | 2-Octaprenyl-6-hydroxyphenol + S-Adenosyl-L-methionine → 2-Octaprenyl-6-methoxyphenol + S-Adenosyl-L-homocysteine + H+ | cytosol | 2.1.1.222 | unknown gene | -
2-octaprenyl-6-methoxyphenol hydroxylase (anaerobic) | 2-Octaprenyl-6-methoxyphenol + 2 ATP + 3 H2O + NAD+ → 2-Octaprenyl-6-methoxy-1,4-benzoquinol + 2 ADP + 3 H+ + NADH + 2 phosphate | cytosol | - | - | -
2-Octaprenyl-6-methoxy-benzoquinol methylase | 2-Octaprenyl-6-methoxy-1,4-benzoquinol + S-Adenosyl-L-methionine → 2-Octaprenyl-3-methyl-6-methoxy- 1,4-benzoquinol + S-Adenosyl-L-homocysteine + H+ | cytosol | 2.1.1.201 | 1125724.3.peg.709 | -
2-Octaprenyl-3-methyl-6-methoxy-1,4-benzoquinol hydroxylase (anaerobic) | 2-Octaprenyl-3-methyl-6-methoxy- 1,4-benzoquinol + 2 ATP + 3 H2O + NAD+ → 2-Octaprenyl-3-methyl-5-hydroxy-6-methoxy-1,4-benzoquinol + 2 ADP + 3 H+ + NADH + 2 phosphate | cytosol | - | - | -
3-Dimethylubiquinonol 3-methyltransferase | 2-Octaprenyl-3-methyl-5-hydroxy-6-methoxy-1,4-benzoquinol + S-Adenosyl-L-methionine → S-Adenosyl-L-homocysteine + H+ + Ubiquinol-8 | cytosol | 2.1.1.64 | - | -
isochorismate synthase | chorismate ⇌ Isochorismate | cytosol | 5.4.4.2 | 1125724.3.peg.45 | -
2-succinyl-5-enolpyruvyl-6-hydroxy-3-cyclohexene-1-carboxylic-acid synthase | 2-Oxoglutarate + H+ + Isochorismate → 2-Succinyl-5-enolpyruvyl-6-hydroxy-3-cyclohexene-1-carboxylate + CO2 | cytosol | - | 1125724.3.peg.701 | -
2-succinyl-6-hydroxy-2,4-cyclohexadiene-1-carboxylate synthase | 2-Succinyl-5-enolpyruvyl-6-hydroxy-3-cyclohexene-1-carboxylate → 2-Succinyl-6-hydroxy-2,4-cyclohexadiene-1-carboxylate + pyruvate | cytosol | 4.2.99.20 | unknown gene | -
O-succinylbenzoate-CoA synthase | 2-Succinyl-6-hydroxy-2,4-cyclohexadiene-1-carboxylate → H2O + o-Succinylbenzoate | cytosol | 4.2.1.113 | 1125724.3.peg.702 | -
o-succinylbenzoate-CoA ligase | ATP + CoA + o-Succinylbenzoate → AMP + Diphosphate + O-Succinylbenzoyl-CoA | cytosol | 6.2.1.26 | 1125724.3.peg.1798 | -
1,4-dihydroxy-2-naphthoyl-CoA synthase | H+ + O-Succinylbenzoyl-CoA → 1,4-Dihydroxy-2-naphthoyl-CoA + H2O | cytosol | - | 1125724.3.peg.1797 | -
naphthoate synthase | O-Succinylbenzoyl-CoA → CoA + 1,4-Dihydroxy-2-naphthoate | cytosol | 4.1.3.36 | g.24422.CDS.1339 | -
1,4-dihydroxy-2-naphthoate octaprenyltransferase | 1,4-Dihydroxy-2-naphthoate + all-trans-Octaprenyl diphosphate → 2-Demethylmenaquinone 8 + CO2 + H+ + Diphosphate | cytosol | - | 1125724.3.peg.1799 | -

Genes: 1125724.3.peg.709, g.24422.CDS.6, 1125724.3.peg.1799, 1125724.3.peg.1797, 1125724.3.peg.45, g.24422.CDS.1339, 1125724.3.peg.701, 1125724.3.peg.1798, 1125724.3.peg.702